Glutathione metabolism in Lacticaseibacillus paracasei NRIC 1917
Subsystem of Lactobacillus paracasei NRIC 1917 (Tjmoutinho/Lactobacillus), a genome-scale metabolic model of Lacticaseibacillus paracasei NRIC 1917. It holds 5 reactions and 6 genes.
The model file names no subsystems; reactions are grouped by the subsystem or pathway that their identifiers have in BiGG, VMH, KEGG or MetaCyc, so a group may be only a fragment of its pathway.

reaction | equation | compartment | EC | gene rule | PMID
L-cysteinylglycine dipeptidase | H2O + Cys-Gly ⇌ Glycine + L-Cysteine | cytosol | 3.4.11.1, 3.4.11.2, 3.4.11.23 | 1435039_._3_._peg_._1540 or (1435039_._3_._peg_._2310 or 1435039_._3_._peg_._2935) | -
L-Glutamate:L-cysteine gamma-ligase (ADP-forming) | ATP + L-Glutamate + L-Cysteine → ADP + Phosphate + H+ + gamma-Glutamylcysteine | cytosol | 6.3.2.2 | 1435039_._3_._peg_._1479 | -
glutathione gamma-glutamylaminopeptidase | L-Glutamate + Cys-Gly → H2O + GSH | cytosol | 2.3.2.2, 3.4.19.13 | - | -
Glutathione:hydrogen-peroxide oxidoreductase | H2O2 + 2 GSH → 2 H2O + Oxidized glutathione | cytosol | 1.11.1.9 | 1435039_._3_._peg_._1888 or 1435039_._3_._peg_._1888 | -
Thiosulfate:thiol sulfurtransferase | 2 GSH + H2S2O3 ⇌ H+ + Sulfite + Oxidized glutathione + H2S | cytosol | 2.8.1.3 | 1435039_._3_._peg_._1407 | -

Genes: 1435039_._3_._peg_._1479, 1435039_._3_._peg_._1540, 1435039_._3_._peg_._2310, 1435039_._3_._peg_._2935, 1435039_._3_._peg_._1888, 1435039_._3_._peg_._1407